GCF_001422545 (apachecolab/GEM-Generation-Pipeline): Exchange and demand reactions
Organism: an organism or community that the file does not name
8 reactions.

Boundary reactions, extracellular space, both ways: Trans 4 Hydroxy L proline; L-Fucose; D-Galactarate; Melibiose; Salicylate.
Boundary reactions, cytosol, leaves the system: 5'-deoxyribose; Molybdate; Siroheme.